Glycolysis / Gluconeogenesis in Synechocystis sp. PCC 6803 substr. PCC-P
Subsystem of Path2Models BMID000000142647, a genome-scale metabolic model of Synechocystis sp. PCC 6803 substr. PCC-P. It holds 40 reactions and 58 genes.
The model assigns no subsystems; reactions are grouped by the KEGG pathway of their KEGG reaction, so a group may be only a fragment of its pathway. Arrows are two-way because the pipeline did not curate directions.

reaction | equation | compartment | EC | gene rule | PMID
MNXR2184_i: D-fructose-1,6-bisphosphate D-glyceraldehyde-3-phosphate-lyase (glycerone-phosphate-forming) | D-fructofuranose 1,6-bisphosphate(4-) <=> D-glyceraldehyde 3-phosphate + glycerone phosphate | intracellular | 4.1.2.13 | SYNPCCP_1828 or SYNPCCP_2217 or MetaCyc_GJOT_1852_MONOMER or MetaCyc_GJOT_2257_MONOMER | -
MNXR2549_i: D-glyceraldehyde-3-phosphate:NAD+ oxidoreductase (phosphorylating) | H(+) + NADH(2-) + 3-phosphonato-D-glyceroyl phosphate(4-) <=> D-glyceraldehyde 3-phosphate + NAD(+) + phosphate | intracellular | 1.2.1.12, 1.2.1.13, 1.2.1.59 | SYNPCCP_1034 or SYNPCCP_2927 or MetaCyc_GJOT_2977_MONOMER | -
MNXR5115_i: D-glyceraldehyde-3-phosphate aldose-ketose-isomerase | glycerone phosphate <=> D-glyceraldehyde 3-phosphate | intracellular | 5.3.1.1 | SYNPCCP_2178 or MetaCyc_GJOT_2214_MONOMER | -
MNXR2550_i: D-glyceraldehyde-3-phosphate:NADP+ oxidoreductase (phosphorylating) | H(+) + 3-phosphonato-D-glyceroyl phosphate(4-) + NADPH <=> NADP(+) + D-glyceraldehyde 3-phosphate + phosphate | intracellular | 1.2.1.13, 1.2.1.59 | SYNPCCP_2927 or SYNPCCP_1034 or MetaCyc_GJOT_1047_MONOMER or MetaCyc_GJOT_2977_MONOMER | -
MNXR6972_i: D-glyceraldehyde 3-phosphate:NADP+ oxidoreductase | H2O + NADP(+) + D-glyceraldehyde 3-phosphate <=> 2 H(+) + 3-phospho-D-glycerate + NADPH | intracellular | 1.2.1.9 | MetaCyc_GJOT_1047_MONOMER | -
MNXR4195_i: 2-Phospho-D-glycerate 2,3-phosphomutase | 3-phospho-D-glycerate <=> 2-phospho-D-glycerate | intracellular | 5.4.2.1, 5.4.2.4 | SYNPCCP_0073 or SYNPCCP_0919 or SYNPCCP_2038 or SYNPCCP_2411 or MetaCyc_GJOT_72_MONOMER or MetaCyc_GJOT_2069_MONOMER | -
MNXR1898_i: 2-phospho-D-glycerate hydro-lyase (phosphoenolpyruvate-forming) | H2O + phosphoenolpyruvate <=> 2-phospho-D-glycerate | intracellular | 4.2.1.11 | SYNPCCP_3041 or MetaCyc_GJOT_3100_MONOMER | -
MNXR4189_i: ATP:3-phospho-D-glycerate 1-phosphotransferase | 3-phosphonato-D-glyceroyl phosphate(4-) + ADP <=> 3-phospho-D-glycerate + ATP | intracellular | 2.7.2.3 | SYNPCCP_1948 or MetaCyc_GJOT_1976_MONOMER | -
MNXR649_i: Ethanol:NADP+ oxidoreductase | H(+) + NADPH + acetaldehyde <=> ethanol + NADP(+) | intracellular | 1.1.1.1, 1.1.1.184, 1.1.1.191, 1.1.1.2, 1.1.1.21, 1.1.1.215, 1.1.1.263, 1.1.1.265, 1.1.1.283, 1.1.1.71, 1.1.1.72, 1.1.1.79, 1.1.1.91 | SYNPCCP_0589 | -
MNXR648_i: ethanol:NAD+ oxidoreductase | H(+) + NADH(2-) + acetaldehyde <=> ethanol + NAD(+) | intracellular | 1.1.1.1, 1.1.1.6, 1.1.1.71, 1.1.1.78 | SYNPCCP_0589 | -
MNXR59803_i: ethanol:cytochrome c oxidoreductase | 2 H(+) + 2 ferrocytochrome c + acetaldehyde <=> 2 ferricytochrome c + ethanol | intracellular | 1.1.2.8 | SYNPCCP_0589 | -
MNXR61040_i: ethanol:cytochrome c oxidoreductase | 2 H(+) + 2 a reduced cytochrome cL + acetaldehyde <=> ethanol + 2 Cytochrome cL | intracellular | 1.1.2.7 | SYNPCCP_0589 | -
MNXR60456_i: enzyme N6-(dihydrolipoyl)lysine:NAD+ oxidoreductase | H(+) + NADH(2-) + Enzyme N6-(lipoyl)lysine <=> dihydrolipoylprotein + NAD(+) | intracellular | 1.8.1.4 | SYNPCCP_0179 or SYNPCCP_0870 or SYNPCCP_2019 or SYNPCCP_2041 | -
MNXR15075_i: acetyl-CoA:enzyme N6-(dihydrolipoyl)lysine S-acetyltransferase | dihydrolipoylprotein + acetyl-CoA(4-) <=> CoA + [Dihydrolipoyllysine-residue acetyltransferase] S-acetyldihydrolipoyllysine | intracellular | 2.3.1.12 | SYNPCCP_2041 or SYNPCCP_0179 or SYNPCCP_0870 or SYNPCCP_2019 | -
MNXR59470_i: R03270 | H(+) + [Dihydrolipoyllysine-residue acetyltransferase] S-acetyldihydrolipoyllysine + Thiamine diphosphate <=> 2-Hydroxyethyl-ThPP + Enzyme N6-(lipoyl)lysine | intracellular | 1.2.4.1 | SYNPCCP_0870 or SYNPCCP_2019 or SYNPCCP_0179 or SYNPCCP_2041 | -
MNXR59103_i: pyruvate:thiamin diphosphate acetaldehydetransferase (decarboxylating) | H(+) + H(+) + pyruvate + Thiamine diphosphate <=> CO(2) + 2-Hydroxyethyl-ThPP | intracellular | 1.2.4.1, 2.2.1.6, 4.1.1.1 | SYNPCCP_0870 or SYNPCCP_2019 or SYNPCCP_1400 or SYNPCCP_1407 or SYNPCCP_2310 or SYNPCCP_0179 or SYNPCCP_2041 or MetaCyc_GJOT_880_MONOMER or MetaCyc_GJOT_2049_MONOMER | -
MNXR56605_i: pyruvate:ferredoxin 2-oxidoreductase (CoA-acetylating) | H(+) + CO(2) + reduced ferredoxin + acetyl-CoA(4-) <=> CoA + oxidized ferredoxin + pyruvate | intracellular | 1.2.7.-, 1.2.7.1 | SYNPCCP_0179 or SYNPCCP_0870 or SYNPCCP_2019 or SYNPCCP_2041 or SYNPCCP_2809 or MetaCyc_GJOT_2857_MONOMER | -
MNXR4545_i: ATP:pyruvate 2-O-phosphotransferase | pyruvate + ATP <=> H(+) + ADP + phosphoenolpyruvate | intracellular | 2.7.1.40 | SYNPCCP_0999 or SYNPCCP_2657 or SYNPCCP_2023 or SYNPCCP_2703 or MetaCyc_GJOT_2704_MONOMER or MetaCyc_GJOT_1012_MONOMER | -
MNXR4383_i: ATP:oxaloacetate carboxy-lyase (transphosphorylating;phosphoenolpyruvate-forming) | CO(2) + ADP + phosphoenolpyruvate <=> ATP + oxaloacetate | intracellular | 4.1.1.49 | SYNPCCP_1817 | -
MNXR55831_i: GTP:oxaloacetate carboxy-lyase (adding GTP;phosphoenolpyruvate-forming) | H(+) + oxaloacetate + GTP <=> CO(2) + GDP(2-) + phosphoenolpyruvate | intracellular | 4.1.1.32 | SYNPCCP_1817 | -
MNXR57656_i: ITP:oxaloacetate carboxy-lyase (adding ITP; phosphoenolpyruvate-forming) | H(+) + CO(2) + phosphoenolpyruvate + IDP <=> ITP(3-) + oxaloacetate | intracellular | 4.1.1.32, 4.1.1.49 | SYNPCCP_1817 | -
MNXR3215_i: (S)-Lactate:NAD+ oxidoreductase | H(+) + NADH(2-) + pyruvate <=> (S)-lactate + NAD(+) | intracellular | 1.1.1.27 | MetaCyc_GJOT_2551_MONOMER | -
MNXR657_i: Acetaldehyde:NAD+ oxidoreductase | H2O + acetaldehyde + NAD(+) <=> 2 H(+) + NADH(2-) + acetate | intracellular | 1.17.1.4, 1.2.1.18, 1.2.1.19, 1.2.1.21, 1.2.1.22, 1.2.1.24, 1.2.1.28, 1.2.1.3, 1.2.1.31, 1.2.1.32, 1.2.1.36, 1.2.1.39, 1.2.1.41, 1.2.1.46, 1.2.1.47, 1.2.1.48, 1.2.1.5, 1.2.1.69, 1.2.1.8, 1.5.1.12 | MetaCyc_GJOT_2647_MONOMER | -
MNXR453_i: Acetate:CoA ligase (AMP-forming) | diphosphate(3-) + AMP + acetyl-CoA(4-) <=> CoA + acetate + ATP | intracellular | 6.2.1.1 | SYNPCCP_2534 or MetaCyc_GJOT_2581_MONOMER | -
MNXR9724_i: Acetate:CoA ligase (ADP-forming) | CoA + acetate + ATP <=> acetyl-CoA(4-) + ADP + phosphate | intracellular | 6.2.1.13 | SYNPCCP_2534 or MetaCyc_GJOT_2581_MONOMER | -
MNXR39694_i: ATP:D-fructose-6-phosphate 1-phosphotransferase | H(+) + D-fructofuranose 1,6-bisphosphate(4-) + ADP <=> ATP + beta-D-fructofuranose 6-phosphate(2-) | intracellular | 2.7.1.11 | SYNPCCP_0269 or SYNPCCP_2805 or SYNPCCP_1411 or SYNPCCP_1843 or MetaCyc_GJOT_272_MONOMER or MetaCyc_GJOT_2853_MONOMER | -
MNXR39683_i: D-Fructose-1,6-bisphosphate 1-phosphohydrolase | H2O + D-fructofuranose 1,6-bisphosphate(4-) <=> beta-D-fructofuranose 6-phosphate(2-) + phosphate | intracellular | 3.1.3.11 | SYNPCCP_1411 or SYNPCCP_1843 or SYNPCCP_0269 or SYNPCCP_2805 or MetaCyc_GJOT_1429_MONOMER or MetaCyc_GJOT_1867_MONOMER | -
MNXR35757_i: alpha-D-Glucose 6-phosphate ketol-isomerase | beta-D-fructofuranose 6-phosphate(2-) <=> alpha-D-glucose 6-phosphate(2-) | intracellular | 5.3.1.9 | SYNPCCP_1592 or MetaCyc_GJOT_1613_MONOMER | -
MNXR34277_i: alpha-D-Glucose 1-phosphate 1,6-phosphomutase | alpha-D-glucose 6-phosphate(2-) <=> alpha-D-glucose 1-phosphate(2-) | intracellular | 5.4.2.10, 5.4.2.2, 5.4.2.5, 5.4.2.6, 5.4.2.8 | SYNPCCP_3051 or MetaCyc_GJOT_3110_MONOMER | -
MNXR6501_i: alpha-D-Glucose 6-phosphate ketol-isomerase | alpha-D-glucose 6-phosphate(2-) <=> beta-D-glucose 6-phosphate(2-) | intracellular | 5.1.3.15, 5.3.1.9 | SYNPCCP_1592 | -
MNXR31472_i: D-glucose-6-phosphate aldose-ketose-isomerase | beta-D-fructofuranose 6-phosphate(2-) <=> beta-D-glucose 6-phosphate(2-) | intracellular | 5.3.1.9 | SYNPCCP_1592 or MetaCyc_GJOT_1613_MONOMER | -
MNXR5673_i: ATP:beta-D-glucose 6-phosphotransferase | H(+) + beta-D-glucose 6-phosphate(2-) + ADP <=> beta-D-glucose + ATP | intracellular | 2.7.1.1, 2.7.1.2 | SYNPCCP_2066 or SYNPCCP_2647 or MetaCyc_GJOT_2694_MONOMER | -
MNXR14975_i: Polyphosphate:D-glucose 6-phosphotransferase | beta-D-glucose + an oligophosphate <=> an oligophosphate + beta-D-glucose 6-phosphate(2-) | intracellular | 2.7.1.63 | SYNPCCP_2066 or SYNPCCP_2647 | -
MNXR14977_i: Polyphosphate:D-glucose 6-phosphotransferase | an oligophosphate + alpha-D-glucose <=> an oligophosphate + alpha-D-glucose 6-phosphate(2-) | intracellular | 2.7.1.63 | SYNPCCP_2066 or SYNPCCP_2647 | -
MNXR14890_i: ATP:alpha-D-glucose 6-phosphotransferase | H(+) + alpha-D-glucose 6-phosphate(2-) + ADP <=> ATP + alpha-D-glucose | intracellular | 2.7.1.1, 2.7.1.2 | SYNPCCP_2066 or SYNPCCP_2647 | -
MNXR14892_i: alpha-D-Glucose 6-phosphate phosphohydrolase | H2O + alpha-D-glucose 6-phosphate(2-) <=> phosphate + alpha-D-glucose | intracellular | 3.1.3.9 | SYNPCCP_2066 or SYNPCCP_2647 | -
MNXR18584_i: ADP:D-glucose 6-phosphotransferase | H(+) + AMP + alpha-D-glucose 6-phosphate(2-) <=> ADP + alpha-D-glucose | intracellular | 2.7.1.147 | SYNPCCP_2066 or SYNPCCP_2647 | -
MNXR6549_i: D-glucose 1-epimerase | beta-D-glucose <=> alpha-D-glucose | intracellular | 5.1.3.3 | - | -
MNXR18585_i: ADP:D-glucose 6-phosphotransferase | H(+) + AMP + beta-D-glucose 6-phosphate(2-) <=> beta-D-glucose + ADP | intracellular | 2.7.1.147 | SYNPCCP_2066 or SYNPCCP_2647 | -
MNXR39702_i: ADP:D-fructose-6-phosphate 1-phosphotransferase | H(+) + AMP + D-fructofuranose 1,6-bisphosphate(4-) <=> ADP + beta-D-fructofuranose 6-phosphate(2-) | intracellular | 2.7.1.146 | SYNPCCP_0269 or SYNPCCP_1411 or SYNPCCP_1843 or SYNPCCP_2805 | -

Genes: SYNPCCP_1828, SYNPCCP_2217, MetaCyc_GJOT_1852_MONOMER, MetaCyc_GJOT_2257_MONOMER, SYNPCCP_0589, SYNPCCP_0870, SYNPCCP_2019, SYNPCCP_1400, SYNPCCP_1407, SYNPCCP_2310, SYNPCCP_0179, SYNPCCP_2041, MetaCyc_GJOT_880_MONOMER, MetaCyc_GJOT_2049_MONOMER, SYNPCCP_0999, SYNPCCP_2657, SYNPCCP_2023, SYNPCCP_2703, MetaCyc_GJOT_2704_MONOMER, MetaCyc_GJOT_1012_MONOMER, SYNPCCP_3041, MetaCyc_GJOT_3100_MONOMER, SYNPCCP_0073, SYNPCCP_0919, SYNPCCP_2038, SYNPCCP_2411, MetaCyc_GJOT_72_MONOMER, MetaCyc_GJOT_2069_MONOMER, SYNPCCP_1034, SYNPCCP_2927, MetaCyc_GJOT_2977_MONOMER, SYNPCCP_2178, MetaCyc_GJOT_2214_MONOMER, SYNPCCP_0269, SYNPCCP_2805, SYNPCCP_1411, SYNPCCP_1843, MetaCyc_GJOT_272_MONOMER, MetaCyc_GJOT_2853_MONOMER, MetaCyc_GJOT_1429_MONOMER, MetaCyc_GJOT_1867_MONOMER, SYNPCCP_1592, MetaCyc_GJOT_1613_MONOMER, SYNPCCP_3051, MetaCyc_GJOT_3110_MONOMER, SYNPCCP_2066, SYNPCCP_2647, MetaCyc_GJOT_2694_MONOMER, SYNPCCP_1948, MetaCyc_GJOT_1976_MONOMER, MetaCyc_GJOT_1047_MONOMER, SYNPCCP_2534, MetaCyc_GJOT_2581_MONOMER, SYNPCCP_2809, MetaCyc_GJOT_2857_MONOMER, SYNPCCP_1817, MetaCyc_GJOT_2647_MONOMER, MetaCyc_GJOT_2551_MONOMER